Glycolysis / Gluconeogenesis in an organism or community that the file does not name
Subsystem of SRR9205621.asm1 (Gibbons-Lab/2021_microbiome_course_data), a genome-scale metabolic model of an organism or community that the file does not name. It holds 29 reactions and 37 genes.
The model file names no subsystems; reactions are grouped by the subsystem or pathway that their identifiers have in BiGG, VMH, KEGG or MetaCyc, so a group may be only a fragment of its pathway.

1. Alcohol dehydrogenase (ethanol, NADP) (ALCD2y), EC 1.1.1.1, 1.1.1.184, 1.1.1.2, 1.1.1.21, 1.1.1.71
   Ethanol + NADP+ <-> Acetaldehyde + H+ + NADPH  (cytosol)
   Genes: k141_46_139

2. Enolase (ENO), EC 4.2.1.11
   D-Glycerate 2-phosphate <-> H2O + Phosphoenolpyruvate  (cytosol)
   Genes: k141_19_235

3. Pyruvate kinase (PYK), EC 2.7.1.40
   ADP + H+ + Phosphoenolpyruvate -> ATP + Pyruvate  (cytosol)
   Genes: k141_23_8 or k141_8_57 or k141_8_98

4. L-lactate dehydrogenase (LDH_L), EC 1.1.1.27
   L-Lactate + NAD+ <-> H+ + NADH + Pyruvate  (cytosol)
   Genes: k141_19_256

5. Pyruvate dehydrogenase (PDH), EC 1.2.1.51, 1.2.4.1, 1.8.1.4, 2.3.1.12
   CoA + NAD+ + Pyruvate -> Acetyl-CoA + CO2 + NADH  (cytosol)
   Genes: k141_24_171 or k141_29_1

6. Pyruvate-ferredoxin oxidoreductase (POR_syn), EC 1.2.7.1, 1.2.7.11
   CoA + 2 Oxidized ferredoxin + Pyruvate -> Acetyl-CoA + CO2 + 2 Reduced ferredoxin + H+  (cytosol)
   Genes: k141_8_28 or (k141_24_153 and k141_24_154 and k141_24_155 and k141_8_28)

7. Phosphoenolpyruvate synthase (PPS), EC 2.7.9.2
   ATP + H2O + Pyruvate -> AMP + 2 H+ + Phosphoenolpyruvate + Phosphate  (cytosol)
   Genes: k141_58_62

8. Glucose-1-phosphatase (G1PP), EC 3.1.3.10
   D-Glucose 1-phosphate + H2O -> D-Glucose + Phosphate  (cytosol)
   Genes: k141_38_20

9. Aldose 1-epimerase (glucose) (GALM1)
   D-Glucose (glc__bD_c) <-> D-Glucose (glc__D_c)  (cytosol)
   Genes: k141_50_22

10. Hexokinase (D-glucose:ATP) (HEX1), EC 2.7.1.1, 2.7.1.2
   ATP + D-Glucose -> ADP + D-Glucose 6-phosphate + H+  (cytosol)
   Genes: k141_43_118 or k141_65_3

11. Glucose-6-phosphate phosphatase (G6PP), EC 3.1.3.58, 3.1.3.9
   D-Glucose 6-phosphate + H2O -> D-Glucose + Phosphate  (cytosol)
   Genes: k141_38_20

12. Glucose-6-phosphate isomerase (PGI), EC 5.3.1.9
   D-Glucose 6-phosphate <-> D-Fructose 6-phosphate  (cytosol)
   Genes: k141_46_5

13. Fructose 6-phosphate aldolase (F6PA), EC 4.1.2
   D-Fructose 6-phosphate <-> Dihydroxyacetone + Glyceraldehyde 3-phosphate  (cytosol)
   Genes: k141_44_1

14. Fructose-bisphosphate aldolase (FBA), EC 4.1.2.13
   D-Fructose 1,6-bisphosphate <-> Dihydroxyacetone phosphate + Glyceraldehyde 3-phosphate  (cytosol)
   Genes: k141_19_147 or k141_24_117

15. Triose-phosphate isomerase (TPI), EC 5.3.1.1
   Dihydroxyacetone phosphate <-> Glyceraldehyde 3-phosphate  (cytosol)
   Genes: k141_26_159 or k141_49_160

16. Glyceraldehyde-3-phosphate dehydrogenase (GAPD), EC 1.2.1.12, 1.2.1.59
   Glyceraldehyde 3-phosphate + NAD+ + Phosphate <-> 3-Phospho-D-glyceroyl phosphate + H+ + NADH  (cytosol)
   Genes: k141_41_28

17. Phosphoglycerate kinase (PGK), EC 2.7.2.3
   3-Phospho-D-glycerate + ATP <-> 3-Phospho-D-glyceroyl phosphate + ADP  (cytosol)
   Genes: k141_49_160

18. Glucose 6 phosphate isomerase (G6PI3), EC 5.3.1.9
   Beta D glucose 6 phosphate <-> D-Fructose 6-phosphate  (cytosol)
   Genes: k141_46_5

19. Phosphofructokinase (PFK), EC 2.7.1.11
   ATP + D-Fructose 6-phosphate -> ADP + D-Fructose 1,6-bisphosphate + H+  (cytosol)
   Genes: k141_38_144 or k141_46_108 or (k141_38_144 and k141_46_108)

20. Fructose-bisphosphatase (FBP), EC 3.1.3.11
   D-Fructose 1,6-bisphosphate + H2O -> D-Fructose 6-phosphate + Phosphate  (cytosol)
   Genes: k141_8_34

21. Glucose-6-phosphateisomerase,glycosome (PGI1c)
   Alpha-D-glucose 6 phosphate <-> D-Fructose 6-phosphate  (cytosol)
   Genes: k141_46_5

22. Phosphofructokinase (ppi-dependent (PFK_ppi), EC 2.7.1.90
   D-Fructose 1,6-bisphosphate + H+ + Phosphate -> D-Fructose 6-phosphate + Diphosphate  (cytosol)
   Genes: k141_38_144

23. Glucose-1-phosphatase (G1PPpp), EC 3.1.3.10
   D-Glucose 1-phosphate + H2O -> D-Glucose + Phosphate  (periplasm)
   Genes: k141_35_4

24. Glycine-cleavage complex (GCCc), EC 1.8.1.4
   Dihydrolipolprotein H2S2X + NAD+ -> H+ + Lipoylprotein S2X + NADH  (cytosol)
   Genes: k141_24_171 or k141_29_1 or (k141_24_171 and k141_29_1) or (k141_19_196 and k141_19_257 and k141_24_171)

25. Phosphoenolpyruvate carboxykinase (GTP) (PEPCK_re), EC 4.1.1.32
   GTP + Oxaloacetate -> CO2 + GDP + Phosphoenolpyruvate  (cytosol)
   Genes: k141_19_8

26. Phosphoglucomutase (PGCM), EC 5.4.2.2, 5.4.2.5
   D-Glucose 1-phosphate <-> Alpha-D-glucose 6 phosphate  (cytosol)
   Genes: k141_24_187

27. Phosphoglycerate mutase (PGM), EC 5.4.2.1, 5.4.2.11, 5.4.2.12
   D-Glycerate 2-phosphate <-> 3-Phospho-D-glycerate  (cytosol)
   Genes: k141_24_115 or k141_38_61

28. 1,4-alpha-glucan branching enzyme (glycogen -> bglycogen) (GLBRAN2), EC 2.4.1.18
   Glycogen C6H10O5 -> Branching glycogen  (cytosol)
   Genes: k141_29_26 or k141_38_246

29. Glycogen debranching enzyme (bglycogen -> glycogen) (GLDBRAN2), EC 2.4.1.18
   Branching glycogen -> Glycogen C6H10O5  (cytosol)
   Genes: k141_26_187

Genes: k141_46_139, k141_19_235, k141_44_1, k141_19_147, k141_24_117, k141_8_34, k141_38_20, k141_35_4, k141_46_5, k141_50_22, k141_41_28, k141_24_171, k141_29_1, k141_19_196, k141_19_257, k141_29_26, k141_38_246, k141_26_187, k141_43_118, k141_65_3, k141_19_256, k141_19_8, k141_38_144, k141_46_108, k141_24_187, k141_49_160, k141_24_115, k141_38_61, k141_8_28, k141_24_153, k141_24_154, k141_24_155, k141_58_62, k141_23_8, k141_8_57, k141_8_98, k141_26_159